Cardiolipin Biosynthesis CL(i-12:0/i-14:0/i-22:0/a-21:0) (SMP0052001, PW052909)

Organism: Homo sapiens
Category: Disease

Summary:
Cardiolipin (CL) is an important component of the inner mitochondrial membrane where it constitutes about 20% of the total lipid composition. It is essential for the optimal function of numerous enzymes that are involved in mitochondrial energy metabolism. (Wikipedia) Cardiolipin biosynthesis occurs mainly in the mitochondria, but there also exists an alternative synthesis route for CDP-diacylglycerol that takes place in the endoplasmic reticulum. This second route may supplement this pathway. All membrane-localized enzymes are coloured dark green in the image. First, dihydroxyacetone phosphate (or glycerone phosphate) from glycolysis is used by the cytosolic enzyme glycerol-3-phosphate dehydrogenase [NAD(+)] to synthesize sn-glycerol 3-phosphate. Second, the mitochondrial outer membrane enzyme glycerol-3-phosphate acyltransferase esterifies an acyl-group to the sn-1 position of sn-glycerol 3-phosphate to form 1-acyl-sn-glycerol 3-phosphate (lysophosphatidic acid or LPA). Third, the enzyme 1-acyl-sn-glycerol-3-phosphate acyltransferase converts LPA into phosphatidic acid (PA or 1,2-diacyl-sn-glycerol 3-phosphate) by esterifying an acyl-group to the sn-2 position of the glycerol backbone. PA is then transferred to the inner mitochondrial membrane to continue cardiolipin synthesis. Fourth, magnesium-dependent phosphatidate cytidylyltransferase catalyzes the conversion of PA into CDP-diacylglycerol. Fifth, CDP-diacylglycerol--glycerol-3-phosphate 3-phosphatidyltransferase synthesizes phosphatidylglycerophosphate (PGP). Sixth, phosphatidylglycerophosphatase and protein-tyrosine phosphatase dephosphorylates PGP to form phosphatidylglycerol (PG). Last, cardiolipin synthase catalyzes the synthesis of cardiolipin by transferring a phosphatidyl group from a second CDP-diacylglycerol to PG. It requires a divalent metal cation cofactor. Newly synthesized cardiolipins undergo remodeling, a process carried out by the enzyme tafazzin. A mutated tafazzin gene disrupts this post-synthetic remodeling and causes Barth syndrome (BTHS), an X-linked human disease (PMID: 16973164). BTHS patients seem to lack acyl specificity and consequently, many potential cardiolipin species can exist (PMID: 16226238).

Reactions and transport:
1. NADH + Dihydroxyacetone phosphate + Hydrogen Ion => NAD + Glycerol 3-phosphate; enzyme: Glycerol-3-phosphate dehydrogenase [NAD(+)], cytoplasmic (GPD1)
2. Isododecanoyl-CoA + Glycerol 3-phosphate => Coenzyme A + LPA(i-12:0/0:0); enzyme: Glycerol-3-phosphate acyltransferase 1, mitochondrial (GPAM)
3. LPA(i-12:0/0:0) + Isotetradecanoyl-CoA => Coenzyme A + PA(i-12:0/i-14:0); enzyme: 1-acyl-sn-glycerol-3-phosphate acyltransferase epsilon (AGPAT5)
4. PA(i-12:0/i-14:0) + Cytidine triphosphate => Pyrophosphate + CDP-DG(i-12:0/i-14:0); enzyme: Phosphatidate cytidylyltransferase 2 (CDS2); EC 2.7.7.41
5. Glycerol 3-phosphate + CDP-DG(i-12:0/i-14:0) => Cytidine monophosphate + PGP(i-12:0/i-14:0); enzyme: CDP-diacylglycerol--glycerol-3-phosphate 3-phosphatidyltransferase, mitochondrial (PGS1); EC 2.7.8.5
6. PGP(i-12:0/i-14:0) + Water => PG(i-12:0/i-14:0) + Phosphate; enzyme: Phosphatidylglycerophosphatase and protein-tyrosine phosphatase 1 (PTPMT1)
7. PG(i-12:0/i-14:0) + CDP-DG(i-22:0/a-21:0) => CL(i-12:0/i-14:0/i-22:0/a-21:0) + Cytidine monophosphate; enzyme: Cardiolipin synthase (CRLS1)

Linked pathways:
Glycolysis via Dihydroxyacetone phosphate

Proteins:
Phosphatidate cytidylyltransferase 2 (CDS2, O95674); Cardiolipin synthase (CRLS1, Q9UJA2); CDP-diacylglycerol--glycerol-3-phosphate 3-phosphatidyltransferase, mitochondrial (PGS1, Q32NB8); Glycerol-3-phosphate acyltransferase 1, mitochondrial (GPAM, Q9HCL2); Glycerol-3-phosphate dehydrogenase [NAD(+)], cytoplasmic (GPD1, P21695); Phosphatidylglycerophosphatase and protein-tyrosine phosphatase 1 (PTPMT1, Q8WUK0); 1-acyl-sn-glycerol-3-phosphate acyltransferase epsilon (AGPAT5, Q9NUQ2)

Metabolites:
CDP-DG(i-12:0/i-14:0); CDP-DG(i-22:0/a-21:0); CL(i-12:0/i-14:0/i-22:0/a-21:0); Coenzyme A; Cytidine monophosphate; Cytidine triphosphate; Dihydroxyacetone phosphate; Glycerol 3-phosphate; Hydrogen Ion; Isododecanoyl-CoA; Isotetradecanoyl-CoA; LPA(i-12:0/0:0); NAD; NADH; PA(i-12:0/i-14:0); PG(i-12:0/i-14:0); PGP(i-12:0/i-14:0); Phosphate; Pyrophosphate; Water

References:
PMID 16678169, PMID 21173190, PMID 22409430, PMID 18238778, PMID 16460752, PMID 24549054, PMID 7772607, PMID 14702039, PMID 17974005